Drug metabolism - cytochrome P450 in Prevotella sp. CAG:604 (metagenomic species pangenome msp_0091)
Subsystem of Gut microbiome atlas model msp_0091, a genome-scale metabolic model of Prevotella sp. CAG:604 (metagenomic species pangenome msp_0091). It holds 22 reactions.
The model file names no subsystems; reactions are grouped by the subsystem or pathway that their identifiers have in BiGG, VMH, KEGG or MetaCyc, so a group may be only a fragment of its pathway.

1. rxn11795, EC 1.14.14.1
   NADPH + O2 + H+ + Tamoxifen → H2O + NADP + Hydroxytamoxifen  (cytosol)

2. rxn11798, EC 1.14.14.1
   NADPH + O2 + H+ + N-Desmethyltamoxifen → H2O + NADP + Endoxifen  (cytosol)

3. rxn11799, EC 1.14.14.1
   NADPH + O2 + H+ + Tamoxifen → H2O + NADP + alpha-Hydroxytamoxifen  (cytosol)

4. rxn11802, EC 1.14.14.1
   NADPH + O2 + H+ + N-Desmethyltamoxifen → H2O + NADP + alpha-Hydroxy-N-desmethyltamoxifen  (cytosol)

5. rxn11803, EC 1.14.14.1
   NADPH + O2 + H+ + Cyclophosphamide anhydrous → H2O + NADP + 4-Hydroxycyclophosphamide  (cytosol)

6. rxn11805, EC 1.14.14.1
   4-Hydroxycyclophosphamide ⇌ 2 H+ + 4-Ketocyclophosphamide  (cytosol)

7. alcophosphamide:NAD+ oxidoreductase (rxn11809), EC 1.1.1.1
   NADH + H+ + Aldophosphamide ⇌ NAD + Alcophosphamide  (cytosol)

8. rxn11813, EC 1.14.14.1
   NADPH + O2 + H+ + Ifosfamide → H2O + NADP + 4-Hydroxyifosfamide  (cytosol)

9. rxn11822, EC 1.14.14.1
   NADPH + O2 + H+ + Lidocaine → H2O + NADP + 3-Hydroxylidocaine  (cytosol)

10. rxn11831, EC 1.14.14.1
   NADPH + O2 + H+ + Felbamate → H2O + NADP + p-Hydroxyfelbamate  (cytosol)

11. rxn11832, EC 1.14.14.1
   NADPH + O2 + H+ + Felbamate → H2O + NADP + 2-Hydroxyfelbamate  (cytosol)

12. 2-phenyl-1,3-propanediol monocarbamate:NAD+ oxidoreductase (rxn11834), EC 1.1.1.1
   NADH + H+ + 3-Carbamoyl-2-phenylpropionaldehyde → NAD + 2-Phenyl-1,3-propanediol monocarbamate  (cytosol)

13. 4-hydroxy-5-phenyltetrahydro-1,3-oxazin-2-one:NAD+ oxidoreductase (rxn11838), EC 1.1.1.1
   NADH + H+ + 5-Phenyl-1,3-oxazinane-2,4-dione → NAD + 4-Hydroxy-5-phenyltetrahydro-1,3-oxazin-2-one  (cytosol)

14. rxn11840, EC 1.14.14.1
   NADPH + O2 + H+ + Carbamazepine → H2O + NADP + Carbamazepine epoxide  (cytosol)

15. rxn11841, EC 1.14.14.1
   NADPH + O2 + H+ + Carbamazepine → H2O + NADP + 3-Hydroxycarbamazepine  (cytosol)

16. rxn11851, EC 1.14.14.1
   2 H+ + 4-Ene-VPA → Valproic acid  (cytosol)

17. rxn11852, EC 1.14.14.1
   NADPH + O2 + H+ + Valproic acid → H2O + NADP + 4-OH-VPA  (cytosol)

18. rxn11853, EC 1.14.14.1
   NADPH + O2 + H+ + Valproic acid → H2O + NADP + 5-OH-VPA  (cytosol)

19. rxn11854, EC 1.14.14.1
   NADPH + O2 + H+ + Valproic acid → H2O + NADP + 3-OH-VPA  (cytosol)

20. rxn11992, EC 1.14.14.1
   H2O + Formaldehyde + Morphine + Oxidized flavoprotein ⇌ O2 + Codeine + Reduced flavoprotein  (cytosol)

21. rxn12031, EC 1.14.14.1
   O2 + Codeine + Reduced flavoprotein → H2O + Formaldehyde + Oxidized flavoprotein + Norcodeine  (cytosol)

22. rxn12032, EC 1.14.14.1
   O2 + Morphine + Reduced flavoprotein → H2O + Formaldehyde + Normorphine + Oxidized flavoprotein  (cytosol)